AGORA2 Bacillus cereus VD133: Terpenoid backbone biosynthesis
Organism: Bacillus cereus VD133
18 reactions and 21 genes.

- Glyceraldehyde 3-phosphate + H+ + Pyruvate -> CO2 + 1-deoxy-D-xylulose 5-phosphate in the cytosol. 1-deoxy-D-xylulose 5-phosphate synthase (EC 4.1.3.37), encoded by 1053233.3.5388.peg.
- 1-deoxy-D-xylulose 5-phosphate + H+ + NADPH <-> 2-C-methyl-D-erythritol 4-phosphate + NADP+ in the cytosol. 1-deoxy-D-xylulose reductoisomerase, reversible (EC 1.1.1.267), encoded by (IIU_RS28140 or IIU_RS22720) or (WP_000790372.1 or WP_016111543.1).
- 2-C-methyl-D-erythritol 4-phosphate + CTP + H+ -> 4-(cytidine 5-diphospho)-2-C-methyl-D-erythritol + Diphosphate in the cytosol. 2-C-methyl-D-erythritol 4-phosphate cytidylyltransferase (EC 2.7.7.60), encoded by WP_000288282.1 or IIU_RS24195.
- 4-(cytidine 5-diphospho)-2-C-methyl-D-erythritol + ATP -> 2-phospho-4-(cytidine 5-diphospho)-2-C-methyl-D-erythritol + ADP + H+ in the cytosol. 4-(cytidine 5-diphospho)-2-C-methyl-D-erythritol kinase (EC 2.7.1.148), encoded by IIU_RS21030.
- 2-phospho-4-(cytidine 5-diphospho)-2-C-methyl-D-erythritol -> 2-C-methyl-D-erythritol 2,4-cyclodiphosphate + CMP in the cytosol. 2-C-methyl-D-erythritol 2,4-cyclodiphosphate synthase (EC 4.6.1.12), encoded by IIU_RS24200 or WP_000488391.1.
- 2-C-methyl-D-erythritol 2,4-cyclodiphosphate + NADH -> 1-hydroxy-2-methyl-2-(E)-butenyl 4-diphosphate + H2O + NAD+ in the cytosol. 2C-methyl-D-erythritol 2,4 cyclodiphosphate dehydratase (EC 1.17.7.1), encoded by IIU_RS30185.
- 1-hydroxy-2-methyl-2-(E)-butenyl 4-diphosphate + H+ + NADH -> Dimethylallyl diphosphate + H2O + NAD+ in the cytosol. 1-hydroxy-2-methyl-2-(E)-butenyl 4-diphosphate reductase (dmpp) (EC 1.17.1.2), encoded by IIU_RS30230 or WP_000706659.1.
- 1-hydroxy-2-methyl-2-(E)-butenyl 4-diphosphate + H+ + NADPH <-> Dimethylallyl diphosphate + H2O + NADP+ in the cytosol. 4-hydroxy-3-methylbut-2-enyl diphosphate reductase (NADP), reversible (EC 1.17.1.2), encoded by WP_000706659.1 or IIU_RS30230.
- Dimethylallyl diphosphate + Leachianone G <-> Diphosphate + Sophoraflavanone G in the cytosol. dimethylallyl-diphosphate:leachianone-G 2-dimethylallyltransferase, encoded by IIU_RS22185.
- Dimethylallyl diphosphate + Naringenin <-> Flavaprenin + Diphosphate in the cytosol. dimethylallyl-diphosphate:naringenin 8-dimethylallyltransferase, encoded by IIU_RS17565 or WP_004411745.1 or IIU_RS28835.
- 1-hydroxy-2-methyl-2-(E)-butenyl 4-diphosphate + H+ + NADH -> H2O + Isopentenyl diphosphate + NAD+ in the cytosol. 1-hydroxy-2-methyl-2-(E)-butenyl 4-diphosphate reductase (ipdp) (EC 1.17.1.2), encoded by WP_000706659.1 or IIU_RS30230.
- 2-trans,6-trans,10-trans-geranylgeranyl diphosphate(3-) + Isopentenyl diphosphate -> all-trans-Pentaprenyl diphosphate + Diphosphate in the cytosol. geranylgeranyltranstransferase (EC 2.5.1.81), encoded by (IIU_RS05000 or WP_000776076.1) or IIU_RS04990.
- Isopentenyl diphosphate + all-trans-Pentaprenyl diphosphate -> all-trans-Hexaprenyl diphosphate + Diphosphate in the cytosol. trans-pentaprenyltranstransferase (EC 2.5.1.90), encoded by (WP_000776076.1 or IIU_RS05000) or IIU_RS04990.
- all-trans-Hexaprenyl diphosphate + Isopentenyl diphosphate -> all-trans-Heptaprenyl diphosphate + Diphosphate in the cytosol. trans-hexaprenyltranstransferase (EC 2.5.1.30), encoded by IIU_RS04990 and (IIU_RS05000 or WP_000776076.1).
- all-trans-Heptaprenyl diphosphate + Isopentenyl diphosphate -> all-trans-Octaprenyl diphosphate + Diphosphate in the cytosol. all-trans-Heptaprenyltransferase (EC 2.5.1.90), no gene assigned.
- Farnesyl diphosphate + 4 Isopentenyl diphosphate -> all-trans-Heptaprenyl diphosphate + 4 Diphosphate in the cytosol. prenyl transferase (EC 2.5.1.30), no gene assigned.
- 1-hydroxy-2-methyl-2-(E)-butenyl 4-diphosphate + H+ + NADPH -> H2O + Isopentenyl diphosphate + NADP+ in the cytosol. isopentenyl-diphosphateNAD(P)+ oxidoreductase (EC 1.17.1.2), encoded by IIU_RS30230 or WP_000706659.1.
- H2O + O2 + Prenyl-L-cysteine -> L-cysteine + Hydrogen peroxide + Prenal in the cytosol. S-prenyl-L-cysteine:oxygen oxidoreductase, encoded by WP_001291887.1.

Genes: IIU_RS21030, IIU_RS30230, WP_000706659.1, IIU_RS28140, IIU_RS22720, WP_000790372.1, WP_016111543.1, 1053233.3.5388.peg, IIU_RS05000, WP_000776076.1, IIU_RS04990, IIU_RS22185, IIU_RS30185, IIU_RS24200, WP_000488391.1, WP_000288282.1, IIU_RS24195, IIU_RS17565, WP_004411745.1, IIU_RS28835, WP_001291887.1